Galactose metabolism in Romboutsia nov ERR1022375
Subsystem of AGORA2 Romboutsia nov ERR1022375, a genome-scale metabolic model of Romboutsia nov ERR1022375, version 2.01. It holds 6 reactions and 13 genes.

1. UTP-Glucose-1-Phosphate Uridylyltransferase (GALU), EC 2.7.7.9
   D-Glucose 1-phosphate + H+ + UTP <=> Diphosphate + UDPglucose  (cytosol)
   Genes: ERR1022375.contigs.RAST.CDS.267 or ERR1022375.contigs.RAST.CDS.583 or ERR1022375.contigs.RAST.CDS.260

2. UDPglucose 4-Epimerase (UDPG4E), EC 5.1.3.2
   UDPglucose <=> UDP-D-galactose(2-)  (cytosol)
   Genes: ERR1022375.contigs.RAST.CDS.3045 or ERR1022375.contigs.RAST.CDS.2504 or ERR1022375.contigs.RAST.CDS.261

3. Galactose-1-Phosphate Uridylyltransferase (GALT), EC 2.7.7.10, 2.7.7.64
   D-galactopyranose 1-phosphate + H+ + UTP <=> Diphosphate + UDP-D-galactose(2-)  (cytosol)
   Genes: ERR1022375.contigs.RAST.CDS.3117 or ERR1022375.contigs.RAST.CDS.3046

4. b-galactosidase (LACZ), EC 3.2.1.23
   H2O + Lactose => D-Galactose + D-glucose  (cytosol)
   Genes: ERR1022375.contigs.RAST.CDS.2688 or ERR1022375.contigs.RAST.CDS.3334 or ERR1022375.contigs.RAST.CDS.3038

5. Galactokinase (GALK), EC 2.7.1.6
   ATP + D-Galactose => ADP + D-galactopyranose 1-phosphate + H+  (cytosol)
   Genes: ERR1022375.contigs.RAST.CDS.3044

6. Tagatose-bisphosphate aldolase (TGBPA), EC 4.1.2.40
   D-Tagatose 1,6-biphosphate <=> Dihydroxyacetone phosphate + Glyceraldehyde 3-phosphate  (cytosol)
   Genes: ERR1022375.contigs.RAST.CDS.2227